A KEGG organism pathway
Organism: Brachyspira pilosicoli B2904 (Prokaryotes > Bacteria > Spirochaetota > Brachyspira) (part 1 of 2)
Projected from a reference pathway through KEGG orthologs, so not all of it need apply to this organism.

Reaction sequence 1
1) L-Aspartate <=> 4-Phospho-L-aspartate. ATP + L-Aspartate <=> ADP + 4-Phospho-L-aspartate (R00480, EC 2.7.2.4). Catalysed by aspartate kinase: B2904_orf422.
2) 4-Phospho-L-aspartate <=> L-Aspartate 4-semialdehyde. L-Aspartate 4-semialdehyde + Orthophosphate + NADP+ <=> 4-Phospho-L-aspartate + NADPH + H+ (R02291, EC 1.2.1.11). Catalysed by aspartate-semialdehyde dehydrogenase: asd (B2904_orf2636).
3) L-Aspartate 4-semialdehyde <=> L-Homoserine. L-Homoserine + NAD+ <=> L-Aspartate 4-semialdehyde + NADH + H+ (R01773, EC 1.1.1.3). Catalysed by homoserine dehydrogenase: B2904_orf1345. Alternatively: L-Homoserine + NADP+ <=> L-Aspartate 4-semialdehyde + NADPH + H+ (R01775, EC 1.1.1.3). Catalysed by homoserine dehydrogenase: B2904_orf1345.
4) L-Homoserine <=> O-Phospho-L-homoserine. ATP + L-Homoserine <=> ADP + O-Phospho-L-homoserine (R01771, EC 2.7.1.39). Catalysed by homoserine kinase: B2904_orf1560.
5) O-Phospho-L-homoserine <=> L-Threonine. O-Phospho-L-homoserine + H2O <=> L-Threonine + Orthophosphate (R01466, EC 4.2.3.1). Catalysed by threonine synthase: B2904_orf1561.

Reaction sequence 2
1) 3-Methyl-2-oxobutanoic acid + Acetyl-CoA <=> alpha-Isopropylmalate. alpha-Isopropylmalate + CoA <=> Acetyl-CoA + 3-Methyl-2-oxobutanoic acid + H2O (R01213, EC 2.3.3.13). Catalysed by 2-isopropylmalate synthase: leuA (B2904_orf1484).
2) alpha-Isopropylmalate <=> (2R,3S)-3-Isopropylmalate. alpha-Isopropylmalate <=> 2-Isopropylmaleate + H2O (R03968, EC 4.2.1.33). Catalysed by 3-isopropylmalate/(R)-2-methylmalate dehydratase large subunit: B2904_orf1483; 3-isopropylmalate/(R)-2-methylmalate dehydratase small subunit: B2904_orf1482. Then: (2R,3S)-3-Isopropylmalate <=> 2-Isopropylmaleate + H2O (R04001, EC 4.2.1.33). Catalysed by 3-isopropylmalate/(R)-2-methylmalate dehydratase large subunit: B2904_orf1483; 3-isopropylmalate/(R)-2-methylmalate dehydratase small subunit: B2904_orf1482.
3) (2R,3S)-3-Isopropylmalate => 4-Methyl-2-oxopentanoate. (2R,3S)-3-Isopropylmalate + NAD+ <=> (2S)-2-Isopropyl-3-oxosuccinate + NADH + H+ (R04426, EC 1.1.1.85). Catalysed by 3-isopropylmalate dehydrogenase: leuB (B2904_orf1481). Then: 4-Methyl-2-oxopentanoate + CO2 <=> (2S)-2-Isopropyl-3-oxosuccinate (R01652). Non-enzymatic.

Reaction sequence 3
1) L-Serine <=> O-Acetyl-L-serine. L-Serine + Acetyl-CoA <=> O-Acetyl-L-serine + CoA (R00586, EC 2.3.1.30). Catalysed by serine O-acetyltransferase: B2904_orf1549.
2) O-Acetyl-L-serine + Hydrogen sulfide <=> L-Cysteine. O-Acetyl-L-serine + Hydrogen sulfide <=> L-Cysteine + Acetate (R00897, EC 2.5.1.47). Catalysed by cysteine synthase: B2904_orf1550.

Reaction sequence 4 (genes listed for only part of it)
1) Pyruvate <=> (S)-2-Acetolactate. (S)-2-Acetolactate + CO2 <=> 2 Pyruvate (R00226, EC 2.2.1.6). Catalysed by acetolactate synthase I/II/III large subunit: B2904_orf1487; acetolactate synthase I/III small subunit: B2904_orf1486.
2) (S)-2-Acetolactate <=> 3-Hydroxy-3-methyl-2-oxobutanoic acid (R05071, EC 1.1.1.86). Catalysed by ketol-acid reductoisomerase: B2904_orf1485.
3) 3-Hydroxy-3-methyl-2-oxobutanoic acid <=> (R)-2,3-Dihydroxy-3-methylbutanoate. (R)-2,3-Dihydroxy-3-methylbutanoate + NADP+ <=> 3-Hydroxy-3-methyl-2-oxobutanoic acid + NADPH + H+ (R04440, EC 1.1.1.86). Catalysed by ketol-acid reductoisomerase: B2904_orf1485.
Alternative to steps 2-3: (S)-2-Acetolactate => (R)-2,3-Dihydroxy-3-methylbutanoate. (R)-2,3-Dihydroxy-3-methylbutanoate + NADP+ <=> (S)-2-Acetolactate + NADPH + H+ (R04439, EC 1.1.1.86). Catalysed by ketol-acid reductoisomerase: B2904_orf1485.
4) (R)-2,3-Dihydroxy-3-methylbutanoate <=> 3-Methyl-2-oxobutanoic acid. (R)-2,3-Dihydroxy-3-methylbutanoate <=> 3-Methyl-2-oxobutanoic acid + H2O (R04441, EC 4.2.1.9). Catalysed by dihydroxy-acid dehydratase: B2904_orf876.
5) 3-Methyl-2-oxobutanoic acid <=> L-Valine. Reaction R01214. No gene is listed for this step.
6) New starting compound: 2-Oxobutanoate <=> (S)-2-Aceto-2-hydroxybutanoate. Pyruvate + 2-Oxobutanoate <=> (S)-2-Aceto-2-hydroxybutanoate + CO2 (R08648, EC 2.2.1.6). Catalysed by acetolactate synthase I/II/III large subunit: B2904_orf1487; acetolactate synthase I/III small subunit: B2904_orf1486.
7) (S)-2-Aceto-2-hydroxybutanoate <=> (R)-3-Hydroxy-3-methyl-2-oxopentanoate (R05069, EC 1.1.1.86). Catalysed by ketol-acid reductoisomerase: B2904_orf1485.
8) (R)-3-Hydroxy-3-methyl-2-oxopentanoate <=> (R)-2,3-Dihydroxy-3-methylpentanoate. (R)-2,3-Dihydroxy-3-methylpentanoate + NADP+ <=> (R)-3-Hydroxy-3-methyl-2-oxopentanoate + NADPH + H+ (R05068, EC 1.1.1.86). Catalysed by ketol-acid reductoisomerase: B2904_orf1485.
9) (R)-2,3-Dihydroxy-3-methylpentanoate <=> (S)-3-Methyl-2-oxopentanoic acid. (R)-2,3-Dihydroxy-3-methylpentanoate <=> (S)-3-Methyl-2-oxopentanoic acid + H2O (R05070, EC 4.2.1.9). Catalysed by dihydroxy-acid dehydratase: B2904_orf876.
10) (S)-3-Methyl-2-oxopentanoic acid <=> L-Isoleucine. Reaction R02199. No gene is listed for this step.

Reaction sequence 5 (genes listed for only part of it)
1) GTP <=> 2,5-Diamino-6-(5-phospho-D-ribosylamino)pyrimidin-4(3H)-one. GTP + 4 H2O <=> Formate + 2,5-Diamino-6-(5-phospho-D-ribosylamino)pyrimidin-4(3H)-one + 2 Orthophosphate (R00425, EC 3.5.4.25). Catalysed by 3,4-dihydroxy 2-butanone 4-phosphate synthase / GTP cyclohydrolase II: ribAB (B2904_orf2511).
2) 2,5-Diamino-6-(5-phospho-D-ribosylamino)pyrimidin-4(3H)-one <=> 5-Amino-6-(5'-phosphoribosylamino)uracil. 2,5-Diamino-6-(5-phospho-D-ribosylamino)pyrimidin-4(3H)-one + H2O <=> 5-Amino-6-(5'-phosphoribosylamino)uracil + Ammonia (R03459, EC 3.5.4.26). Catalysed by diaminohydroxyphosphoribosylaminopyrimidine deaminase / 5-amino-6-(5-phosphoribosylamino)uracil reductase: B2904_orf2513.
3) 5-Amino-6-(5'-phosphoribosylamino)uracil <=> 5-Amino-6-(5'-phospho-D-ribitylamino)uracil. 5-Amino-6-(5'-phospho-D-ribitylamino)uracil + NADP+ <=> 5-Amino-6-(5'-phosphoribosylamino)uracil + NADPH + H+ (R03458, EC 1.1.1.193). Catalysed by diaminohydroxyphosphoribosylaminopyrimidine deaminase / 5-amino-6-(5-phosphoribosylamino)uracil reductase: B2904_orf2513.
4) 5-Amino-6-(5'-phospho-D-ribitylamino)uracil <=> 5-Amino-6-(1-D-ribitylamino)uracil. Reaction R07280. No gene is listed for this step.
5) New starting compound: D-Ribulose 5-phosphate <=> L-3,4-Dihydroxybutan-2-one 4-phosphate. D-Ribulose 5-phosphate <=> L-3,4-Dihydroxybutan-2-one 4-phosphate + Formate (R07281, EC 4.1.99.12). Catalysed by 3,4-dihydroxy 2-butanone 4-phosphate synthase / GTP cyclohydrolase II: ribAB.
6) 5-Amino-6-(1-D-ribitylamino)uracil + L-3,4-Dihydroxybutan-2-one 4-phosphate <=> 6,7-Dimethyl-8-(D-ribityl)lumazine. 5-Amino-6-(1-D-ribitylamino)uracil + L-3,4-Dihydroxybutan-2-one 4-phosphate <=> 6,7-Dimethyl-8-(D-ribityl)lumazine + 2 H2O + Orthophosphate (R04457, EC 2.5.1.78). Catalysed by 6,7-dimethyl-8-ribityllumazine synthase: risB (B2904_orf2510).
7) 6,7-Dimethyl-8-(D-ribityl)lumazine <=> Riboflavin. 2 6,7-Dimethyl-8-(D-ribityl)lumazine <=> Riboflavin + 5-Amino-6-(1-D-ribitylamino)uracil (R00066, EC 2.5.1.9). Catalysed by riboflavin synthase: B2904_orf2512.
8) Riboflavin <=> FMN. ATP + Riboflavin <=> ADP + FMN (R00549, EC 2.7.1.26). Catalysed by riboflavin kinase / FMN adenylyltransferase: ribF (B2904_orf2345).
9) FMN <=> FAD. ATP + FMN <=> Diphosphate + FAD (R00161, EC 2.7.7.2). Catalysed by riboflavin kinase / FMN adenylyltransferase: ribF.

Reaction sequence 6 (genes listed for only part of it)
1) L-Aspartate <=> 4-Phospho-L-aspartate. Reaction R00480 (B2904_orf422), as in step 1 of reaction sequence 1.
2) 4-Phospho-L-aspartate <=> L-Aspartate 4-semialdehyde. Reaction R02291 (asd), as in step 2 of reaction sequence 1.
3) L-Aspartate 4-semialdehyde <=> (2S,4S)-4-Hydroxy-2,3,4,5-tetrahydrodipicolinate. L-Aspartate 4-semialdehyde + Pyruvate <=> (2S,4S)-4-Hydroxy-2,3,4,5-tetrahydrodipicolinate + H2O (R10147, EC 4.3.3.7). Catalysed by 4-hydroxy-tetrahydrodipicolinate synthase: B2904_orf1341.
4) (2S,4S)-4-Hydroxy-2,3,4,5-tetrahydrodipicolinate <=> 2,3,4,5-Tetrahydrodipicolinate. 2,3,4,5-Tetrahydrodipicolinate + NAD+ + H2O <=> (2S,4S)-4-Hydroxy-2,3,4,5-tetrahydrodipicolinate + NADH + H+ (R04198, EC 1.17.1.8). Catalysed by 4-hydroxy-tetrahydrodipicolinate reductase: B2904_orf1340. Alternatively: 2,3,4,5-Tetrahydrodipicolinate + NADP+ + H2O <=> (2S,4S)-4-Hydroxy-2,3,4,5-tetrahydrodipicolinate + NADPH + H+ (R04199, EC 1.17.1.8). Catalysed by 4-hydroxy-tetrahydrodipicolinate reductase: B2904_orf1340.
5) 2,3,4,5-Tetrahydrodipicolinate <=> LL-2,6-Diaminoheptanedioate. Reaction R07613. No gene is listed for this step.
6) LL-2,6-Diaminoheptanedioate <=> meso-2,6-Diaminoheptanedioate (R02735, EC 5.1.1.7). Catalysed by diaminopimelate epimerase: B2904_orf1517.
7) meso-2,6-Diaminoheptanedioate <=> L-Lysine. meso-2,6-Diaminoheptanedioate <=> L-Lysine + CO2 (R00451, EC 4.1.1.20). Catalysed by diaminopimelate decarboxylase: B2904_orf1440.

Reaction sequence 7 (genes listed for only part of it)
1) D-Glyceraldehyde 3-phosphate + Pyruvate <=> 1-Deoxy-D-xylulose 5-phosphate. Pyruvate + D-Glyceraldehyde 3-phosphate <=> 1-Deoxy-D-xylulose 5-phosphate + CO2 (R05636, EC 2.2.1.7). Catalysed by 1-deoxy-D-xylulose-5-phosphate synthase: B2904_orf1344.
2) 1-Deoxy-D-xylulose 5-phosphate <=> 2-C-Methyl-D-erythritol 4-phosphate. 2-C-Methyl-D-erythritol 4-phosphate + NADP+ <=> 1-Deoxy-D-xylulose 5-phosphate + NADPH + H+ (R05688, EC 1.1.1.267). Catalysed by 1-deoxy-D-xylulose-5-phosphate reductoisomerase: B2904_orf1063.
3) 2-C-Methyl-D-erythritol 4-phosphate <=> 4-(Cytidine 5'-diphospho)-2-C-methyl-D-erythritol. 2-C-Methyl-D-erythritol 4-phosphate + CTP <=> 4-(Cytidine 5'-diphospho)-2-C-methyl-D-erythritol + Diphosphate (R05633, EC 2.7.7.60). Catalysed by 2-C-methyl-D-erythritol 4-phosphate cytidylyltransferase: B2904_orf2633.
4) 4-(Cytidine 5'-diphospho)-2-C-methyl-D-erythritol <=> 2-Phospho-4-(cytidine 5'-diphospho)-2-C-methyl-D-erythritol. 4-(Cytidine 5'-diphospho)-2-C-methyl-D-erythritol + ATP <=> 2-Phospho-4-(cytidine 5'-diphospho)-2-C-methyl-D-erythritol + ADP (R05634, EC 2.7.1.148). Catalysed by 4-diphosphocytidyl-2-C-methyl-D-erythritol kinase: B2904_orf2521.
5) 2-Phospho-4-(cytidine 5'-diphospho)-2-C-methyl-D-erythritol <=> 2-C-Methyl-D-erythritol 2,4-cyclodiphosphate. 2-Phospho-4-(cytidine 5'-diphospho)-2-C-methyl-D-erythritol <=> 2-C-Methyl-D-erythritol 2,4-cyclodiphosphate + CMP (R05637, EC 4.6.1.12). Catalysed by 2-C-methyl-D-erythritol 2,4-cyclodiphosphate synthase: B2904_orf632.
6) 2-C-Methyl-D-erythritol 2,4-cyclodiphosphate <=> 1-Hydroxy-2-methyl-2-butenyl 4-diphosphate. 2-C-Methyl-D-erythritol 2,4-cyclodiphosphate + 2 Reduced ferredoxin <=> 1-Hydroxy-2-methyl-2-butenyl 4-diphosphate + H2O + 2 Oxidized ferredoxin (R08689, EC 1.17.7.1). Catalysed by (E)-4-hydroxy-3-methylbut-2-enyl-diphosphate synthase: B2904_orf301. Alternatively: 1-Hydroxy-2-methyl-2-butenyl 4-diphosphate + H2O + Oxidized flavodoxin <=> 2-C-Methyl-D-erythritol 2,4-cyclodiphosphate + Reduced flavodoxin (R10859, EC 1.17.7.3). Catalysed by (E)-4-hydroxy-3-methylbut-2-enyl-diphosphate synthase: B2904_orf301.
7) 1-Hydroxy-2-methyl-2-butenyl 4-diphosphate <=> Isopentenyl diphosphate. Reaction R05884. No gene is listed for this step.
8) Isopentenyl diphosphate <=> Dimethylallyl diphosphate. Reaction R01123. No gene is listed for this step.

Reaction sequence 8 (genes listed for only part of it)
1) Phosphoenolpyruvate + D-Erythrose 4-phosphate <=> 2-Dehydro-3-deoxy-D-arabino-heptonate 7-phosphate. Phosphoenolpyruvate + D-Erythrose 4-phosphate + H2O <=> 2-Dehydro-3-deoxy-D-arabino-heptonate 7-phosphate + Orthophosphate (R01826, EC 2.5.1.54). Catalysed by 3-deoxy-7-phosphoheptulonate synthase: B2904_orf2410, aroF (B2904_orf544).
2) 2-Dehydro-3-deoxy-D-arabino-heptonate 7-phosphate <=> 3-Dehydroquinate. 2-Dehydro-3-deoxy-D-arabino-heptonate 7-phosphate <=> 3-Dehydroquinate + Orthophosphate (R03083, EC 4.2.3.4). Catalysed by 3-dehydroquinate synthase: B2904_orf2355.
3) 3-Dehydroquinate <=> 3-Dehydroshikimate. 3-Dehydroquinate <=> 3-Dehydroshikimate + H2O (R03084, EC 4.2.1.10). Catalysed by 3-dehydroquinate dehydratase I: B2904_orf2611.
4) 3-Dehydroshikimate <=> Shikimate. Reaction R02413. No gene is listed for this step.
5) Shikimate <=> Shikimate 3-phosphate. ATP + Shikimate <=> ADP + Shikimate 3-phosphate (R02412, EC 2.7.1.71). Catalysed by shikimate kinase: B2904_orf273.
6) Shikimate 3-phosphate <=> 5-O-(1-Carboxyvinyl)-3-phosphoshikimate. Phosphoenolpyruvate + Shikimate 3-phosphate <=> Orthophosphate + 5-O-(1-Carboxyvinyl)-3-phosphoshikimate (R03460, EC 2.5.1.19). Catalysed by 3-phosphoshikimate 1-carboxyvinyltransferase: B2904_orf1138.
7) 5-O-(1-Carboxyvinyl)-3-phosphoshikimate <=> Chorismate. 5-O-(1-Carboxyvinyl)-3-phosphoshikimate <=> Chorismate + Orthophosphate (R01714, EC 4.2.3.5). Catalysed by chorismate synthase: aroC (B2904_orf590).

Reaction sequence 9
1) Dimethylallyl diphosphate + Isopentenyl diphosphate <=> Geranyl diphosphate. Dimethylallyl diphosphate + Isopentenyl diphosphate <=> Diphosphate + Geranyl diphosphate (R01658, EC 2.5.1.1). Catalysed by geranylgeranyl diphosphate synthase, type II: B2904_orf966.
2) Geranyl diphosphate + Isopentenyl diphosphate <=> trans,trans-Farnesyl diphosphate. Geranyl diphosphate + Isopentenyl diphosphate <=> Diphosphate + trans,trans-Farnesyl diphosphate (R02003, EC 2.5.1.10). Catalysed by geranylgeranyl diphosphate synthase, type II: B2904_orf966.
3) trans,trans-Farnesyl diphosphate + Isopentenyl diphosphate <=> Geranylgeranyl diphosphate. trans,trans-Farnesyl diphosphate + Isopentenyl diphosphate <=> Diphosphate + Geranylgeranyl diphosphate (R02061, EC 2.5.1.29). Catalysed by geranylgeranyl diphosphate synthase, type II: B2904_orf966.

Reaction sequence 10 (genes listed for only part of it)
1) D-Glucose 1-phosphate <=> ADP-glucose. ATP + D-Glucose 1-phosphate <=> Diphosphate + ADP-glucose (R00948, EC 2.7.7.27). Catalysed by glucose-1-phosphate adenylyltransferase: B2904_orf1236.
2) ADP-glucose <=> Amylose. ADP-glucose + Amylose <=> ADP + Amylose (R02421, EC 2.4.1.21). Catalysed by starch synthase: glgA (B2904_orf1825), B2904_orf855.
3) Amylose <=> Starch (R02110, EC 2.4.1.18). Catalysed by 1,4-alpha-glucan branching enzyme: B2904_orf2550.
4) Starch <=> Maltodextrin. Reaction R11261. No gene is listed for this step.
5) Maltodextrin <=> 1-alpha-D-[(1->4)-alpha-D-Glucosyl](n-1)-alpha-D-glucopyranoside. Reaction R01824. No gene is listed for this step.
6) 1-alpha-D-[(1->4)-alpha-D-Glucosyl](n-1)-alpha-D-glucopyranoside <=> alpha,alpha-Trehalose. Reaction R11256. No gene is listed for this step.

Further reactions
trans,trans-Farnesyl diphosphate <=> Presqualene diphosphate. 2 trans,trans-Farnesyl diphosphate <=> Diphosphate + Presqualene diphosphate (R00702, EC 2.5.1.21). Catalysed by farnesyl-diphosphate farnesyltransferase: B2904_orf631.
Presqualene diphosphate <=> Squalene. Presqualene diphosphate + NADPH + H+ <=> Diphosphate + Squalene + NADP+ (R02872, EC 2.5.1.21). Catalysed by farnesyl-diphosphate farnesyltransferase: B2904_orf631.
Acetyl-CoA <=> Acetoacetyl-CoA. 2 Acetyl-CoA <=> CoA + Acetoacetyl-CoA (R00238, EC 2.3.1.9). Catalysed by acetyl-CoA C-acetyltransferase: B2904_orf2086, B2904_orf2432.
N-(5'-Phospho-D-1'-ribulosylformimino)-5-amino-1-(5''-phospho-D-ribosyl)-4-imidazolecarboxamide <=> D-erythro-1-(Imidazol-4-yl)glycerol 3-phosphate. N-(5'-Phospho-D-1'-ribulosylformimino)-5-amino-1-(5''-phospho-D-ribosyl)-4-imidazolecarboxamide + L-Glutamine <=> D-erythro-1-(Imidazol-4-yl)glycerol 3-phosphate + 1-(5'-Phosphoribosyl)-5-amino-4-imidazolecarboxamide + L-Glutamate (R04558, EC 4.3.2.10). Catalysed by imidazole glycerol-phosphate synthase subunit HisF: B2904_orf691.
L-Histidinol phosphate <=> L-Histidinol. L-Histidinol phosphate + H2O <=> L-Histidinol + Orthophosphate (R03013, EC 3.1.3.15). Catalysed by histidinol-phosphatase (PHP family): B2904_orf2136, B2904_orf474.
Protoporphyrin <=> Heme. Protoporphyrin + Fe2+ <=> Heme + 2 H+ (R00310, EC 4.98.1.1). Catalysed by protoporphyrin/coproporphyrin ferrochelatase: hemH (B2904_orf1071).
2-Phosphoglycolate <=> Glycolate. 2-Phosphoglycolate + H2O <=> Glycolate + Orthophosphate (R01334, EC 3.1.3.18). Catalysed by phosphoglycolate phosphatase: B2904_orf1118, B2904_orf1938.
Hydrogen peroxide <=> Oxygen. 2 Hydrogen peroxide <=> Oxygen + 2 H2O (R00009, EC 1.11.1.6). Catalysed by catalase: B2904_orf1588.
Glyoxylate + L-Glutamate <=> 2-Oxoglutarate + Glycine. Glycine + 2-Oxoglutarate <=> Glyoxylate + L-Glutamate (R00372, EC 2.6.1.-). Catalysed by 2-aminoadipate transaminase: B2904_orf1247, B2904_orf2598.
Glycine <=> L-Serine. 5,10-Methylenetetrahydrofolate + Glycine + H2O <=> Tetrahydrofolate + L-Serine (R00945, EC 2.1.2.1). Catalysed by glycine hydroxymethyltransferase: glyA (B2904_orf2450).
D-Fructose 6-phosphate <=> D-Mannose 6-phosphate. D-Mannose 6-phosphate <=> D-Fructose 6-phosphate (R00772, EC 5.3.1.8). Catalysed by mannose-6-phosphate isomerase: B2904_orf888.
D-Mannose 6-phosphate <=> D-Mannose 1-phosphate (R01818, EC 5.4.2.8). Catalysed by phosphomannomutase: B2904_orf1400.
D-Mannose 1-phosphate <=> GDP-mannose. GTP + D-Mannose 1-phosphate <=> Diphosphate + GDP-mannose (R00885, EC 2.7.7.13). Catalysed by mannose-1-phosphate guanylyltransferase: B2904_orf2312.
Anthraniloyl-CoA <=> 2-Methylquinolin-4-ol. Anthraniloyl-CoA + 2 Malonyl-CoA <=> 2-Methylquinolin-4-ol + 3 CO2 + 3 CoA (R12049, EC 2.3.1.-). Catalysed by acyl carrier protein: B2904_orf839.
Indoleglycerol phosphate <=> Indole. Indoleglycerol phosphate <=> Indole + D-Glyceraldehyde 3-phosphate (R02340, EC 4.2.1.20). Catalysed by tryptophan synthase beta chain: B2904_orf1260.
L-Methionine <=> S-Adenosyl-L-methionine. Orthophosphate + Diphosphate + S-Adenosyl-L-methionine <=> ATP + L-Methionine + H2O (R00177, EC 2.5.1.6). Catalysed by S-adenosylmethionine synthetase: metK (B2904_orf1728).
Acetyl-CoA + Oxaloacetate <=> Citrate. Citrate + CoA <=> Acetyl-CoA + H2O + Oxaloacetate (R00351, EC 2.3.3.5). Catalysed by 2-methylcitrate synthase: B2904_orf1034.
Citrate <=> cis-Aconitate. Citrate <=> cis-Aconitate + H2O (R01325, EC 4.2.1.3). Catalysed by aconitate hydratase A / 2-methylisocitrate dehydratase: B2904_orf1032.
cis-Aconitate <=> Isocitrate. Isocitrate <=> cis-Aconitate + H2O (R01900, EC 4.2.1.3). Catalysed by aconitate hydratase A / 2-methylisocitrate dehydratase: B2904_orf1032.
Ammonia <=> L-Glutamine. ATP + L-Glutamate + Ammonia <=> ADP + Orthophosphate + L-Glutamine (R00253, EC 6.3.1.2). Catalysed by glutamine synthetase: B2904_orf1378.
L-Glutamine <=> Carbamoyl phosphate. 2 ATP + L-Glutamine + HCO3- + H2O <=> 2 ADP + Orthophosphate + L-Glutamate + Carbamoyl phosphate (R00575, EC 6.3.5.5). Catalysed by carbamoyl-phosphate synthase large subunit: carB (B2904_orf1564); carbamoyl-phosphate synthase small subunit: carA (B2904_orf1563).
Indoleglycerol phosphate <=> L-Tryptophan. L-Serine + Indoleglycerol phosphate <=> L-Tryptophan + D-Glyceraldehyde 3-phosphate + H2O (R02722, EC 4.2.1.20). Catalysed by tryptophan synthase beta chain: B2904_orf1260.
L-Aspartate <=> beta-Alanine. L-Aspartate <=> beta-Alanine + CO2 (R00489, EC 4.1.1.11). Catalysed by aspartate 1-decarboxylase: B2904_orf1374.
D-Glucose 1-phosphate <=> dTDP-glucose. dTTP + D-Glucose 1-phosphate <=> Diphosphate + dTDP-glucose (R02328, EC 2.7.7.24). Catalysed by glucose-1-phosphate thymidylyltransferase: B2904_orf2229.
dTDP-4-oxo-6-deoxy-D-glucose <=> dTDP-4-dehydro-beta-L-rhamnose (R06514, EC 5.1.3.13). Catalysed by dTDP-4-dehydrorhamnose 3,5-epimerase: rfbC (B2904_orf117).
Chorismate <=> Prephenate (R01715, EC 5.4.99.5). Catalysed by chorismate mutase / prephenate dehydratase: pheA (B2904_orf272).
Prephenate <=> Phenylpyruvate. Prephenate <=> Phenylpyruvate + H2O + CO2 (R01373, EC 4.2.1.51). Catalysed by chorismate mutase / prephenate dehydratase: pheA.
Phenylpyruvate <=> L-Phenylalanine. L-Phenylalanine + 2-Oxoglutarate <=> Phenylpyruvate + L-Glutamate (R00694, EC 2.6.1.1). Catalysed by aspartate aminotransferase: B2904_orf1569.
L-Arogenate <=> L-Phenylalanine. L-Arogenate <=> L-Phenylalanine + H2O + CO2 (R00691, EC 4.2.1.51). Catalysed by chorismate mutase / prephenate dehydratase: pheA.
trans,trans-Farnesyl diphosphate <=> di-trans,poly-cis-Undecaprenyl diphosphate. trans,trans-Farnesyl diphosphate + 8 Isopentenyl diphosphate <=> di-trans,poly-cis-Undecaprenyl diphosphate + 8 Diphosphate (R06447, EC 2.5.1.31). Catalysed by undecaprenyl diphosphate synthase: uppS (B2904_orf849).
Acyl-carrier protein + Malonyl-CoA <=> Malonyl-[acyl-carrier protein]. Malonyl-CoA + Acyl-carrier protein <=> CoA + Malonyl-[acyl-carrier protein] (R01626, EC 2.3.1.39). Catalysed by [acyl-carrier-protein] S-malonyltransferase: B2904_orf2586.
Acetaldehyde <=> Acetate. Acetaldehyde + NAD+ + H2O <=> Acetate + NADH + H+ (R00710, EC 1.2.1.3). Catalysed by aldehyde dehydrogenase (NAD+): ywdH (B2904_orf1130).
Malonyl-CoA <=> Dodecanoyl-[acyl-carrier protein]. Malonyl-CoA + Acetyl-CoA <=> Dodecanoyl-[acyl-carrier protein] (R11671). Catalysed by 3-oxoacyl-[acyl-carrier protein] reductase: B2904_orf838; [acyl-carrier-protein] S-malonyltransferase: B2904_orf2586.
L-Aspartate <=> Oxaloacetate. L-Aspartate + 2-Oxoglutarate <=> Oxaloacetate + L-Glutamate (R00355, EC 2.6.1.1). Catalysed by aspartate aminotransferase: B2904_orf1569.
Pyruvate <=> Phosphoenolpyruvate. ATP + Pyruvate <=> ADP + Phosphoenolpyruvate (R00200, EC 2.7.1.40). Catalysed by pyruvate kinase: pyk (B2904_orf837).
Pyruvate <=> Acetyl-CoA. 2 Reduced ferredoxin + Acetyl-CoA + CO2 + 2 H+ <=> 2 Oxidized ferredoxin + Pyruvate + CoA (R01196, EC 1.2.7.1, 1.2.7.11). Catalysed by pyruvate ferredoxin oxidoreductase alpha subunit: B2904_orf429; pyruvate ferredoxin oxidoreductase gamma subunit: B2904_orf428; 2-oxoglutarate/2-oxoacid ferredoxin oxidoreductase subunit alpha: B2904_orf2456; 2-oxoglutarate/2-oxoacid ferredoxin oxidoreductase subunit beta: B2904_orf2455.
Oxaloacetate <=> Phosphoenolpyruvate. GTP + Oxaloacetate <=> GDP + Phosphoenolpyruvate + CO2 (R00431, EC 4.1.1.32). Catalysed by phosphoenolpyruvate carboxykinase (GTP): B2904_orf1815.
Oxaloacetate <=> Phosphoenolpyruvate. ITP + Oxaloacetate <=> IDP + Phosphoenolpyruvate + CO2 (R00726, EC 4.1.1.32). Catalysed by phosphoenolpyruvate carboxykinase (GTP): B2904_orf1815.
(S)-4-Hydroxymandelate <=> 4-Hydroxyphenylglyoxylate. (S)-4-Hydroxymandelate + Oxygen <=> 4-Hydroxyphenylglyoxylate + Hydrogen peroxide (R06633, EC 1.1.3.46). Catalysed by 4-hydroxymandelate oxidase: B2904_orf2334.

Name of this pathway: Biosynthesis of secondary metabolites - Brachyspira pilosicoli B2904
KEGG pathway bpj01110
Class: Pathway map
